One subsystem of 1912855.5 (emmamglass/ProbioticsAndWomensHealth), a genome-scale metabolic model of Faecalimonas umbilicata: 7 reactions and 10 genes.
The model file names no subsystems; reactions are grouped by the subsystem or pathway that their identifiers have in BiGG, VMH, KEGG or MetaCyc, so a group may be only a fragment of its pathway.
Gene identifiers with a prefix, such as rgn:RGna_16110, appear to be sequence matches in KEGG and can belong to other species.

reaction | equation | compartment | EC | gene rule | PMID
ATP:5-fluorouridine 5'-phosphotransferase | 5-Fluorouridine + ATP <=> 5-Fluorouridine monophosphate + ADP + H+ | cytosol | 2.7.1.48 | rgn:RGna_16110 or rgn:RGna_01365 | -
5'-deoxy-5-fluorocytidine aminohydrolase | 5'-Deoxy-5-fluorocytidine + H2O + H+ <=> Doxifluridine + NH3 | cytosol | 3.5.4.5 | fpr:FP2_09840 or faa:HMPREF0389_01014 | -
6-Methylthiopurine 5'-Monophosphate Ribonucleotide:Diphosphate Phospho-D-Ribosyltransferase | 6-Methylmercaptopurine + PRPP <=> 6-Methylthioinosine-5'-monophosphate + PPi + H+ | cytosol | 2.4.2.8 | csci:HDCHBGLK_01302 | -
6-Thioinosine 5'-Monophosphate:Diphosphate Phospho-D-Ribosyltransferase | Mercaptopurine + PRPP <=> 6-Thioinosine 5'-monophosphate + PPi + H+ | cytosol | 2.4.2.8 | csci:HDCHBGLK_01302 | -
6-thioinosine 5'-monophosphate:NAD+ oxidoreductase | 6-Thioinosine 5'-monophosphate + H2O + NAD <=> 6-Thioxanthine 5'-monophosphate + NADH + H+ | cytosol | 1.1.1.205 | bdc:DOE51_09820 or rgn:RGna_15945 or ncl:C5F47_08225 or emg:BBD33_02075 | -
6-Thioxanthine 5'-Monophosphate:L-Glutamine Amido-Ligase (Amp-Forming) | H2O + ATP + L-Glutamine + 6-Thioxanthine 5'-monophosphate <=> 6-Thioguanosine monophosphate + PPi + AMP + L-Glutamate + 3 H+ | cytosol | 6.3.5.2 | bhan:CGC63_00960 | -
6-Thioguanosine Monophosphate:Diphosphate Phospho-D-Ribosyltransferase | Thioguanine + PRPP <=> PPi + H+ + 6-Thioguanosine monophosphate | cytosol | 2.4.2.8 | csci:HDCHBGLK_01302 | -

Genes: bdc:DOE51_09820, rgn:RGna_15945, ncl:C5F47_08225, emg:BBD33_02075, rgn:RGna_16110, rgn:RGna_01365, fpr:FP2_09840, faa:HMPREF0389_01014, bhan:CGC63_00960, csci:HDCHBGLK_01302

Subsystem: Drug metabolism - other enzymes